Glycolysis / Gluconeogenesis in Anaerosalibacter massiliensis
Subsystem of EMBL GEMs Anaerosalibacter massiliensis, a genome-scale metabolic model of Anaerosalibacter massiliensis. It holds 21 reactions and 27 genes.
The model file names no subsystems; reactions are grouped by the subsystem or pathway that their identifiers have in BiGG, VMH, KEGG or MetaCyc, so a group may be only a fragment of its pathway.

- D-Glycerate 2-phosphate ⇌ H2O + Phosphoenolpyruvate in the cytosol. Enolase (EC 4.2.1.11), encoded by WP_042680227.1.
- ADP + H+ + Phosphoenolpyruvate → ATP + Pyruvate in the cytosol. Pyruvate kinase (EC 2.7.1.40), encoded by WP_042683102.1.
- L-Lactate + NAD+ ⇌ H+ + NADH + Pyruvate in the cytosol. L-lactate dehydrogenase (EC 1.1.1.27), encoded by WP_042678814.1.
- ATP + H2O + Pyruvate → AMP + 2 H+ + Phosphoenolpyruvate + Phosphate in the cytosol. Phosphoenolpyruvate synthase (EC 2.7.9.2), encoded by WP_042683207.1.
- NAD+ + Dihydrolipolprotein → H+ + NADH + Lipoylprotein in the cytosol. Glycine-cleavage complex (EC 1.8.1.4), encoded by WP_042682475.1 or WP_050069709.1 or (WP_042679485.1 and WP_042679489.1 and WP_042679490.1 and WP_050069709.1).
- D-Glycerate 2-phosphate ⇌ 3-Phospho-D-glycerate in the cytosol. Phosphoglycerate mutase (EC 5.4.2.12), encoded by WP_042680144.1 or WP_042680229.1 or WP_042681915.1.
- 3-Phospho-D-glycerate + ATP ⇌ 3-Phospho-D-glyceroyl phosphate + ADP in the cytosol. Phosphoglycerate kinase (EC 2.7.2.3), encoded by WP_042680233.1.
- Glyceraldehyde 3-phosphate + NAD+ + Phosphate ⇌ 3-Phospho-D-glyceroyl phosphate + H+ + NADH in the cytosol. Glyceraldehyde-3-phosphate dehydrogenase (EC 1.2.1.59), encoded by WP_042680235.1.
- D-Fructose 6-phosphate ⇌ Dihydroxyacetone + Glyceraldehyde 3-phosphate in the cytosol. Fructose 6-phosphate aldolase (EC 4.1.2), encoded by WP_042683449.1.
- D-Fructose 1,6-bisphosphate ⇌ Dihydroxyacetone phosphate + Glyceraldehyde 3-phosphate in the cytosol. Fructose-bisphosphate aldolase (EC 4.1.2.13), encoded by WP_042678767.1 or WP_042679459.1.
- Dihydroxyacetone phosphate ⇌ Glyceraldehyde 3-phosphate in the cytosol. Triose-phosphate isomerase (EC 5.3.1.1), encoded by WP_042680231.1 or WP_042680233.1.
- D-Fructose 1,6-bisphosphate + H2O → D-Fructose 6-phosphate + Phosphate in the cytosol. Fructose-bisphosphatase (EC 3.1.3.11), encoded by WP_042678765.1.
- ATP + D-Fructose 6-phosphate → ADP + D-Fructose 1,6-bisphosphate + H+ in the cytosol. Phosphofructokinase (EC 2.7.1.11), encoded by WP_042679667.1 or WP_042683007.1.
- D-Glucose 6-phosphate ⇌ D-Fructose 6-phosphate in the cytosol. Glucose-6-phosphate isomerase (EC 5.3.1.9), encoded by WP_042680672.1.
- D-Glucose 6-phosphate + H2O → D-Glucose + Phosphate in the cytosol. Glucose-6-phosphate phosphatase (EC 3.1.3.9), encoded by WP_042682683.1 or WP_050069918.1.
- ATP + D-Glucose → ADP + D-Glucose 6-phosphate + H+ in the cytosol. Hexokinase (D-glucose:ATP) (EC 2.7.1.2), encoded by WP_042682649.1.
- Glycogen → Branching glycogen in the cytosol. 1,4-alpha-glucan branching enzyme (glycogen -> bglycogen) (EC 2.4.1.18), no gene assigned.
- Branching glycogen + Phosphate → D-Glucose 1-phosphate in the cytosol. Glycogen phosphorylase (EC 2.4.1.1), encoded by WP_042683407.1.
- ATP + D-Glucose 1-phosphate + H+ → ADPglucose + Diphosphate in the cytosol. Glucose-1-phosphate adenylyltransferase (EC 2.7.7.27), no gene assigned.
- ADPglucose → ADP + Glycogen + H+ in the cytosol. Glycogen synthase (ADPGlc) (EC 2.4.1.21), encoded by WP_042680898.1.
- Glycogen + Phosphate → D-Glucose 1-phosphate in the cytosol. Glycogen phosphorylase, encoded by WP_042683407.1.